Pantothenate and CoA biosynthesis in an organism or community that the file does not name
Subsystem of S7_minglc_871_04-11-2021 (andreas-wagner-uzh/community-assembly-2022), a genome-scale metabolic model of an organism or community that the file does not name. It holds 6 reactions.
The model file names no subsystems; reactions are grouped by the subsystem or pathway that their identifiers have in BiGG, VMH, KEGG or MetaCyc, so a group may be only a fragment of its pathway.

1. 2-Acetolactate pyruvate-lyase (carboxylating)
   2 Pyruvate → CO2 + ALCTT  (cytosol)

2. 2,3-Dihydroxy-3-methylbutanoate:NADP+ oxidoreductase (isomerizing)
   NADPH + H+ + ALCTT → NADP + 2,3-Dihydroxy-isovalerate  (cytosol)

3. 2,3-Dihydroxy-3-methylbutanoate hydro-lyase
   2,3-Dihydroxy-isovalerate → H2O + 3mob  (cytosol)

4. (R)-4'-Phosphopantothenate:L-cysteine ligase
   ATP + L-Cysteine + 4-phosphopantothenate → PPi + AMP + (R)-4'-Phosphopantothenoyl-L-cysteine  (cytosol)

5. (R)-4-dehydropantoate:NAD+ 4-oxidoreductase
   H2O + NAD + (R)-4-Dehydropantoate ⇌ NADH + H+ + (R)-3,3-Dimethylmalate  (cytosol)

6. Dephospho-CoA nucleotidohydrolase
   H2O + dpcoa ⇌ AMP + pan4p  (cytosol)